Metabolic pathways - Defluviicoccus sp. SSA4 (part 4 of 6)
KEGG pathway dex01100
Organism: Defluviicoccus sp. SSA4 (Prokaryotes > Bacteria > Alphaproteobacteria > Defluviicoccus)
Genes are placed on KEGG's reference pathway by orthology. The organism may not use every step.

## Adenine ribonucleotide biosynthesis, IMP => ADP,ATP (module M00049, partly present)
Step 1: IMP <=> N6-(1,2-Dicarboxyethyl)-AMP. GTP + IMP + L-Aspartate <=> GDP + Orthophosphate + N6-(1,2-Dicarboxyethyl)-AMP (R01135, EC 6.3.4.4). Catalysed by adenylosuccinate synthase: HWD60_01520.
Step 2: N6-(1,2-Dicarboxyethyl)-AMP <=> AMP. N6-(1,2-Dicarboxyethyl)-AMP <=> Fumarate + AMP (R01083, EC 4.3.2.2). Catalysed by adenylosuccinate lyase: HWD60_18090.
Step 3: AMP => ADP. Reaction R00127 or R00333. No gene is listed for this step.
Step 4: ADP <=> ATP. ATP + NDP <=> ADP + Nucleoside triphosphate (R00331, EC 2.7.4.6). Catalysed by nucleoside-diphosphate kinase: ndk.

## CMP-KDO biosynthesis, ribulose-5P => CMP-KDO (module M00063, partly present)
Step 1: D-Ribulose 5-phosphate <=> D-Arabinose 5-phosphate. D-Arabinose 5-phosphate <=> D-Ribulose 5-phosphate (R01530, EC 5.3.1.13). Catalysed by arabinose-5-phosphate isomerase: HWD60_15835.
Step 2: D-Arabinose 5-phosphate <=> 3-Deoxy-D-manno-octulosonate 8-phosphate. 3-Deoxy-D-manno-octulosonate 8-phosphate + Orthophosphate <=> Phosphoenolpyruvate + D-Arabinose 5-phosphate + H2O (R03254, EC 2.5.1.55). Catalysed by 2-dehydro-3-deoxyphosphooctonate aldolase (KDO 8-P synthase): kdsA (HWD60_06060).
Step 3: 3-Deoxy-D-manno-octulosonate 8-phosphate <=> 3-Deoxy-D-manno-octulosonate. Reaction R03350. No gene is listed for this step.
Step 4: 3-Deoxy-D-manno-octulosonate <=> CMP-3-deoxy-D-manno-octulosonate. CTP + 3-Deoxy-D-manno-octulosonate <=> Diphosphate + CMP-3-deoxy-D-manno-octulosonate (R03351, EC 2.7.7.38). Catalysed by 3-deoxy-manno-octulosonate cytidylyltransferase (CMP-KDO synthetase): HWD60_10875.

## ADP-LDmanHep biosynthesis, sedoheptulose-7P => ADP-LDmanHep (module M00064, partly present)
Step 1: Sedoheptulose 7-phosphate <=> D-glycero-beta-D-manno-Heptose 7-phosphate (R05645, EC 5.3.1.28). Catalysed by D-sedoheptulose 7-phosphate isomerase: HWD60_05195.
Step 2: D-glycero-beta-D-manno-Heptose 7-phosphate <=> D-glycero-beta-D-manno-Heptose 1,7-bisphosphate. ATP + D-glycero-beta-D-manno-Heptose 7-phosphate <=> ADP + D-glycero-beta-D-manno-Heptose 1,7-bisphosphate (R05646, EC 2.7.1.167). Catalysed by D-beta-D-heptose 7-phosphate kinase / D-beta-D-heptose 1-phosphate adenosyltransferase: hldE (HWD60_05190).
Step 3: D-glycero-beta-D-manno-Heptose 1,7-bisphosphate <=> D-glycero-beta-D-manno-Heptose 1-phosphate. Reaction R05647. No gene is listed for this step.
Step 4: D-glycero-beta-D-manno-Heptose 1-phosphate <=> ADP-D-glycero-beta-D-manno-heptose. ATP + D-glycero-beta-D-manno-Heptose 1-phosphate <=> Diphosphate + ADP-D-glycero-beta-D-manno-heptose (R05644, EC 2.7.7.70). Catalysed by D-beta-D-heptose 7-phosphate kinase / D-beta-D-heptose 1-phosphate adenosyltransferase: hldE.
Step 5: ADP-D-glycero-beta-D-manno-heptose <=> ADP-L-glycero-beta-D-manno-heptose. Reaction R05176. No gene is listed for this step.

## C1-unit interconversion, prokaryotes (module M00140, partly present)
Step 1: Tetrahydrofolate <=> 5,10-Methylenetetrahydrofolate. 5,10-Methylenetetrahydrofolate + Glycine + H2O <=> Tetrahydrofolate + L-Serine (R00945, EC 2.1.2.1). Catalysed by glycine hydroxymethyltransferase: HWD60_14470.
Step 2: 5,10-Methylenetetrahydrofolate <=> 5,10-Methenyltetrahydrofolate. 5,10-Methylenetetrahydrofolate + NADP+ <=> 5,10-Methenyltetrahydrofolate + NADPH (R01220, EC 1.5.1.5). Catalysed by methylenetetrahydrofolate dehydrogenase (NADP+) / methenyltetrahydrofolate cyclohydrolase: folD (HWD60_15330).
Step 3: 5,10-Methenyltetrahydrofolate <=> 10-Formyltetrahydrofolate. 5,10-Methenyltetrahydrofolate + H2O <=> 10-Formyltetrahydrofolate + H+ (R01655, EC 3.5.4.9). Catalysed by methylenetetrahydrofolate dehydrogenase (NADP+) / methenyltetrahydrofolate cyclohydrolase: folD.
Step 4: 10-Formyltetrahydrofolate <=> Tetrahydrofolate. Reaction R00943. No gene is listed for this step.

## Biotin biosynthesis, pimeloyl-ACP/CoA => biotin (module M00123, partly present)
Step 1: Pimeloyl-[acyl-carrier protein] <=> 8-Amino-7-oxononanoate. Reaction R10124. No gene is listed for this step.
Step 2: New starting compound: Pimeloyl-CoA <=> 8-Amino-7-oxononanoate. Reaction R03210. No gene is listed for this step.
Step 3: 8-Amino-7-oxononanoate <=> 7,8-Diaminononanoate. S-Adenosyl-L-methionine + 8-Amino-7-oxononanoate <=> S-Adenosyl-4-methylthio-2-oxobutanoate + 7,8-Diaminononanoate (R03231, EC 2.6.1.62). Catalysed by adenosylmethionine---8-amino-7-oxononanoate aminotransferase: HWD60_13070.
Step 4: 7,8-Diaminononanoate <=> Dethiobiotin. ATP + 7,8-Diaminononanoate + CO2 <=> ADP + Orthophosphate + Dethiobiotin (R03182, EC 6.3.3.3). Catalysed by dethiobiotin synthetase: bioD (HWD60_13065).
Step 5: Dethiobiotin <=> Biotin. Dethiobiotin + Sulfur donor + 2 S-Adenosyl-L-methionine + 2 e- + 2 H+ <=> Biotin + 2 L-Methionine + 2 5'-Deoxyadenosine (R01078, EC 2.8.1.6). Catalysed by biotin synthase: bioB (HWD60_13060).

## Assimilatory sulfate reduction, sulfate => H2S (module M00176, partly present)
Step 1: Sulfate <=> Adenylyl sulfate. ATP + Sulfate <=> Diphosphate + Adenylyl sulfate (R00529, EC 2.7.7.4). Catalysed by bifunctional enzyme CysN/CysC: cysC (HWD60_19045); sulfate adenylyltransferase subunit 2: HWD60_19040.
Step 2: Adenylyl sulfate <=> 3'-Phosphoadenylyl sulfate. ATP + Adenylyl sulfate <=> ADP + 3'-Phosphoadenylyl sulfate (R00509, EC 2.7.1.25). Catalysed by bifunctional enzyme CysN/CysC: cysC.
Step 3: 3'-Phosphoadenylyl sulfate <=> Sulfite. Thioredoxin + 3'-Phosphoadenylyl sulfate <=> Thioredoxin disulfide + Sulfite + Adenosine 3',5'-bisphosphate (R02021, EC 1.8.4.8). Catalysed by phosphoadenosine phosphosulfate reductase: HWD60_17145.
Step 4: Sulfite <=> Hydrogen sulfide. Reaction R00858 or R00859. No gene is listed for this step.

## Thiamine salvage pathway, HMP/HET => TMP (module M00899, partly present)
Step 1: 5-(2-Hydroxyethyl)-4-methylthiazole <=> 4-Methyl-5-(2-phosphooxyethyl)thiazole. Reaction R04448. No gene is listed for this step.
Step 2: New starting compound: 4-Amino-5-hydroxymethyl-2-methylpyrimidine <=> 4-Amino-2-methyl-5-(phosphooxymethyl)pyrimidine. ATP + 4-Amino-5-hydroxymethyl-2-methylpyrimidine <=> ADP + 4-Amino-2-methyl-5-(phosphooxymethyl)pyrimidine (R03471, EC 2.7.1.49). Catalysed by hydroxymethylpyrimidine/phosphomethylpyrimidine kinase: thiD.
Step 3: 4-Amino-2-methyl-5-(phosphooxymethyl)pyrimidine <=> 4-Amino-5-hydroxymethyl-2-methylpyrimidine diphosphate. Reaction R04509 (thiD), as in step 7 of module M00127.
Step 4: 4-Amino-5-hydroxymethyl-2-methylpyrimidine diphosphate + 4-Methyl-5-(2-phosphooxyethyl)thiazole <=> Thiamin monophosphate. 4-Amino-5-hydroxymethyl-2-methylpyrimidine diphosphate + 4-Methyl-5-(2-phosphooxyethyl)thiazole <=> Diphosphate + Thiamin monophosphate (R03223, EC 2.5.1.3). Catalysed by thiamine-phosphate pyrophosphorylase: thiE, HWD60_17795.

## Serine biosynthesis, glycerate-3P => serine (module M00020, partly present)
Step 1: 3-Phospho-D-glycerate <=> 3-Phosphonooxypyruvate. 3-Phospho-D-glycerate + NAD+ <=> 3-Phosphonooxypyruvate + NADH + H+ (R01513, EC 1.1.1.95). Catalysed by D-3-phosphoglycerate dehydrogenase / 2-oxoglutarate reductase: serA (HWD60_07035), HWD60_11325.
Step 2: 3-Phosphonooxypyruvate <=> O-Phospho-L-serine. O-Phospho-L-serine + 2-Oxoglutarate <=> 3-Phosphonooxypyruvate + L-Glutamate (R04173, EC 2.6.1.52). Catalysed by phosphoserine aminotransferase: HWD60_11320.
Step 3: O-Phospho-L-serine <=> L-Serine. Reaction R00582. No gene is listed for this step.

## Methionine degradation (module M00035, partly present)
Step 1: L-Methionine <=> S-Adenosyl-L-methionine. Orthophosphate + Diphosphate + S-Adenosyl-L-methionine <=> ATP + L-Methionine + H2O (R00177, EC 2.5.1.6). Catalysed by S-adenosylmethionine synthetase: HWD60_04575.
Step 2: S-Adenosyl-L-methionine <=> S-Adenosyl-L-homocysteine. Reaction R04858. No gene is listed for this step.
Step 3: S-Adenosyl-L-homocysteine <=> L-Homocysteine. S-Adenosyl-L-homocysteine + H2O <=> Adenosine + L-Homocysteine (R00192, EC 3.13.2.1). Catalysed by adenosylhomocysteinase: HWD60_12935.
Step 4: L-Serine + L-Homocysteine <=> L-Cystathionine. Reaction R01290. No gene is listed for this step.

## Tyrosine biosynthesis, chorismate => arogenate => tyrosine (module M00040, partly present)
Step 1: Chorismate <=> Prephenate (R01715, EC 5.4.99.5). Catalysed by chorismate mutase / prephenate dehydratase: HWD60_16720.
Step 2: Prephenate <=> L-Arogenate. Reaction R01731. No gene is listed for this step.
Step 3: L-Arogenate <=> L-Tyrosine. L-Arogenate + NAD+ <=> L-Tyrosine + CO2 + NADH + H+ (R00732, EC 1.3.1.43). Catalysed by cyclohexadieny/prephenate dehydrogenase: HWD60_16730.

## Glycogen degradation, glycogen => glucose-6P (module M00855, partly present)
Step 1: Starch <=> D-Glucose 1-phosphate. Starch + Orthophosphate <=> Amylose + D-Glucose 1-phosphate (R02111, EC 2.4.1.1). Catalysed by glycogen phosphorylase: HWD60_01970; 4-alpha-glucanotransferase: HWD60_06975; 4-alpha-glucanotransferase: HWD60_07990.
Step 2: D-Glucose 1-phosphate <=> D-Glucose 6-phosphate (R08639, EC 5.4.2.2). Catalysed by phosphoglucomutase: HWD60_08610.

## Guanine ribonucleotide degradation, GMP => Urate (module M00959, partly present)
Step 1: GMP <=> Guanosine. GMP + H2O <=> Guanosine + Orthophosphate (R01227, EC 3.1.3.5). Catalysed by 5'/3'-nucleotidase: HWD60_04880.
Step 2: Guanosine <=> Guanine. Guanosine + Orthophosphate <=> Guanine + alpha-D-Ribose 1-phosphate (R02147, EC 2.4.2.1). Catalysed by purine-nucleoside/S-methyl-5'-thioadenosine phosphorylase / adenosine deaminase: pgeF.
Step 3: Guanine <=> Xanthine. Reaction R01676. No gene is listed for this step.
Step 4: Xanthine <=> Urate. Reaction R02103 or R02107. No gene is listed for this step.

## UDP-GalNAcA biosynthesis, UDP-GlcNAc => UDP-GalNAcA (module M01036, partly present)
Step 1: UDP-N-acetyl-alpha-D-glucosamine <=> UDP-N-acetyl-2-amino-2-deoxy-D-glucuronate. UDP-N-acetyl-alpha-D-glucosamine + 2 NAD+ + H2O <=> UDP-N-acetyl-2-amino-2-deoxy-D-glucuronate + 2 NADH + 2 H+ (R00421, EC 1.1.1.136). Catalysed by UDP-N-acetyl-D-glucosamine/UDP-N-acetyl-D-galactosamine dehydrogenase: HWD60_08050.
Step 2: UDP-N-acetyl-2-amino-2-deoxy-D-glucuronate <=> UDP-N-acetyl-D-galactosaminuronic acid. Reaction R08706. No gene is listed for this step.
Step 3: From the substrate of step 1: UDP-N-acetyl-alpha-D-glucosamine <=> UDP-N-acetyl-D-galactosamine. Reaction R00418. No gene is listed for this step.
Step 4: UDP-N-acetyl-D-galactosamine <=> UDP-N-acetyl-D-galactosaminuronic acid. UDP-N-acetyl-D-galactosamine + 2 NAD+ + H2O <=> UDP-N-acetyl-D-galactosaminuronic acid + 2 NADH + 2 H+ (R06894, EC 1.1.1.-). Catalysed by UDP-N-acetyl-D-glucosamine/UDP-N-acetyl-D-galactosamine dehydrogenase: HWD60_08050.

## Further reactions
* Palmitoyl-CoA <=> trans-Hexadec-2-enoyl-CoA. Palmitoyl-CoA + FAD <=> trans-Hexadec-2-enoyl-CoA + FADH2 (R01279, EC 1.3.8.7). Catalysed by acyl-CoA dehydrogenase: HWD60_15745.
* trans-Hexadec-2-enoyl-CoA <=> (S)-3-Hydroxyhexadecanoyl-CoA. (S)-3-Hydroxyhexadecanoyl-CoA <=> trans-Hexadec-2-enoyl-CoA + H2O (R04738, EC 4.2.1.17). Catalysed by enoyl-CoA hydratase: HWD60_13890.
* Tetradecanoyl-CoA <=> trans-Tetradec-2-enoyl-CoA. Tetradecanoyl-CoA + FAD <=> trans-Tetradec-2-enoyl-CoA + FADH2 (R03990, EC 1.3.8.7). Catalysed by acyl-CoA dehydrogenase: HWD60_15745.
* trans-Tetradec-2-enoyl-CoA <=> (S)-3-Hydroxytetradecanoyl-CoA. (S)-3-Hydroxytetradecanoyl-CoA <=> trans-Tetradec-2-enoyl-CoA + H2O (R04740, EC 4.2.1.17). Catalysed by enoyl-CoA hydratase: HWD60_13890.
* Lauroyl-CoA <=> 2-trans-Dodecenoyl-CoA. Lauroyl-CoA + FAD <=> 2-trans-Dodecenoyl-CoA + FADH2 (R03857, EC 1.3.8.7). Catalysed by acyl-CoA dehydrogenase: HWD60_15745.
* 2-trans-Dodecenoyl-CoA <=> (S)-3-Hydroxydodecanoyl-CoA. (S)-3-Hydroxydodecanoyl-CoA <=> 2-trans-Dodecenoyl-CoA + H2O (R04170, EC 4.2.1.17). Catalysed by enoyl-CoA hydratase: HWD60_13890.
* Decanoyl-CoA <=> trans-Dec-2-enoyl-CoA. Decanoyl-CoA + FAD <=> trans-Dec-2-enoyl-CoA + FADH2 (R04754, EC 1.3.8.7). Catalysed by acyl-CoA dehydrogenase: HWD60_15745.
* trans-Dec-2-enoyl-CoA <=> (S)-Hydroxydecanoyl-CoA. (S)-Hydroxydecanoyl-CoA <=> trans-Dec-2-enoyl-CoA + H2O (R04744, EC 4.2.1.17). Catalysed by enoyl-CoA hydratase: HWD60_13890.
* Octanoyl-CoA <=> trans-Oct-2-enoyl-CoA. Octanoyl-CoA + FAD <=> trans-Oct-2-enoyl-CoA + FADH2 (R03777, EC 1.3.8.7). Catalysed by acyl-CoA dehydrogenase: HWD60_15745.
* trans-Oct-2-enoyl-CoA <=> (S)-3-Hydroxyoctanoyl-CoA. (S)-3-Hydroxyoctanoyl-CoA <=> trans-Oct-2-enoyl-CoA + H2O (R04746, EC 4.2.1.17). Catalysed by enoyl-CoA hydratase: HWD60_13890.
* Hexanoyl-CoA <=> trans-Hex-2-enoyl-CoA. Hexanoyl-CoA + FAD <=> trans-Hex-2-enoyl-CoA + FADH2 (R04751, EC 1.3.8.1, 1.3.8.7). Catalysed by butyryl-CoA dehydrogenase: HWD60_19750; acyl-CoA dehydrogenase: HWD60_15745.
* trans-Hex-2-enoyl-CoA <=> (S)-Hydroxyhexanoyl-CoA. (S)-Hydroxyhexanoyl-CoA <=> trans-Hex-2-enoyl-CoA + H2O (R04749, EC 4.2.1.17). Catalysed by enoyl-CoA hydratase: HWD60_13890.
* 3-Oxohexanoyl-CoA <=> Butanoyl-CoA + Acetyl-CoA. Acetyl-CoA + Butanoyl-CoA <=> CoA + 3-Oxohexanoyl-CoA (R01177, EC 2.3.1.9). Catalysed by acetyl-CoA C-acetyltransferase: HWD60_06795, HWD60_10060.
* Butanoyl-CoA <=> Crotonoyl-CoA. Butanoyl-CoA + FAD <=> FADH2 + Crotonoyl-CoA (R01175, EC 1.3.8.1, 1.3.8.7). Catalysed by butyryl-CoA dehydrogenase: HWD60_19750; acyl-CoA dehydrogenase: HWD60_15745.
* Crotonoyl-CoA <=> (S)-3-Hydroxybutanoyl-CoA. (S)-3-Hydroxybutanoyl-CoA <=> Crotonoyl-CoA + H2O (R03026, EC 4.2.1.17). Catalysed by enoyl-CoA hydratase: HWD60_13890.
* (25R)-3alpha,7alpha,12alpha-Trihydroxy-5beta-cholestan-26-oyl-CoA <=> (25S)-3alpha,7alpha,12alpha-Trihydroxy-5beta-cholestan-26-oyl-CoA (R08734, EC 5.1.99.4). Catalysed by alpha-methylacyl-CoA racemase: HWD60_06755.
* (25R)-3alpha,7alpha-Dihydroxy-5beta-cholestanoyl-CoA <=> (25S)-3alpha,7alpha-Dihydroxy-5beta-cholestanoyl-CoA (R08739, EC 5.1.99.4). Catalysed by alpha-methylacyl-CoA racemase: HWD60_06755.
* 4-Hydroxybutyryl-CoA <=> Crotonoyl-CoA. 4-Hydroxybutyryl-CoA <=> Crotonoyl-CoA + H2O (R10782, EC 4.2.1.120). Catalysed by 4-hydroxybutyryl-CoA dehydratase / vinylacetyl-CoA-Delta-isomerase: HWD60_00500.
* 2-Oxoglutarate + Acetyl-CoA <=> (R)-2-Hydroxybutane-1,2,4-tricarboxylate. Acetyl-CoA + H2O + 2-Oxoglutarate <=> (R)-2-Hydroxybutane-1,2,4-tricarboxylate + CoA (R00271, EC 2.3.3.14). Catalysed by homocitrate synthase NifV: nifV (HWD60_15190).
* 2-Oxoglutarate <=> L-Glutamate. L-Glutamate + NADP+ + H2O <=> 2-Oxoglutarate + Ammonia + NADPH + H+ (R00248, EC 1.4.1.13). Catalysed by glutamate synthase (NADPH) small chain: HWD60_10810.
* 7,8-Dihydroneopterin <=> 6-(Hydroxymethyl)-7,8-dihydropterin. 7,8-Dihydroneopterin <=> Glycolaldehyde + 6-(Hydroxymethyl)-7,8-dihydropterin (R03504, EC 4.1.2.25). Catalysed by 7,8-dihydroneopterin aldolase/epimerase/oxygenase: folB (HWD60_09180).
* 6-(Hydroxymethyl)-7,8-dihydropterin <=> 6-Hydroxymethyl-7,8-dihydropterin diphosphate. ATP + 6-(Hydroxymethyl)-7,8-dihydropterin <=> AMP + 6-Hydroxymethyl-7,8-dihydropterin diphosphate (R03503, EC 2.7.6.3). Catalysed by 2-amino-4-hydroxy-6-hydroxymethyldihydropteridine diphosphokinase: folK (HWD60_12435).
* Dihydropteroate <=> Dihydrofolate. ATP + Dihydropteroate + L-Glutamate <=> ADP + Orthophosphate + Dihydrofolate (R02237, EC 6.3.2.12, 6.3.2.17). Catalysed by dihydrofolate synthase / folylpolyglutamate synthase: HWD60_06140.
* 5'-Methylthioadenosine <=> S-Methyl-5-thio-D-ribose 1-phosphate. 5'-Methylthioadenosine + Orthophosphate <=> Adenine + S-Methyl-5-thio-D-ribose 1-phosphate (R01402, EC 2.4.2.28). Catalysed by 5'-methylthioadenosine phosphorylase: HWD60_18405; purine-nucleoside/S-methyl-5'-thioadenosine phosphorylase / adenosine deaminase: pgeF.
* S-Methyl-5-thio-D-ribose 1-phosphate <=> S-Methyl-5-thio-D-ribulose 1-phosphate (R04420, EC 5.3.1.23). Catalysed by methylthioribose-1-phosphate isomerase: mtnA (HWD60_10340).
* Sirohydrochlorin <=> Cobalt-sirohydrochlorin. Sirohydrochlorin + Cobalt ion <=> Cobalt-sirohydrochlorin + 2 H+ (R05807, EC 4.99.1.3). Catalysed by sirohydrochlorin cobaltochelatase: HWD60_13380.
* Cobalt-precorrin 4 <=> Cobalt-precorrin 5A. Cobalt-precorrin 4 + S-Adenosyl-L-methionine <=> Cobalt-precorrin 5A + S-Adenosyl-L-homocysteine (R05810, EC 2.1.1.271). Catalysed by precorrin-4/cobalt-precorrin-4 C11-methyltransferase: cobM.
* Cobalt-precorrin 5B <=> Cobalt-precorrin 6. Cobalt-precorrin 5B + S-Adenosyl-L-methionine <=> Cobalt-precorrin 6 + S-Adenosyl-L-homocysteine (R07773, EC 2.1.1.195). Catalysed by cobalt-precorrin-5B (C1)-methyltransferase: HWD60_20005.
* Cobalt-dihydro-precorrin 6 <=> Cobalt-precorrin 7. Cobalt-dihydro-precorrin 6 + S-Adenosyl-L-methionine <=> Cobalt-precorrin 7 + S-Adenosyl-L-homocysteine + CO2 (R07774, EC 2.1.1.196). Catalysed by precorrin-6B C5,15-methyltransferase / cobalt-precorrin-6B C5,C15-methyltransferase: cbiE.
* Cobalt-precorrin 7 <=> Cobalt-precorrin 8. Cobalt-precorrin 7 + S-Adenosyl-L-methionine <=> Cobalt-precorrin 8 + S-Adenosyl-L-homocysteine (R07775, EC 2.1.1.289). Catalysed by precorrin-6B C5,15-methyltransferase / cobalt-precorrin-6B C5,C15-methyltransferase: cbiE.
* Cobalt-precorrin 8 <=> Cobyrinate (R05814, EC 5.4.99.60). Catalysed by precorrin-8X/cobalt-precorrin-8 methylmutase: HWD60_13375.
* Cobyrinate <=> Cob(II)yrinate a,c diamide. Cobyrinate + 2 L-Glutamine + 2 ATP + 2 H2O <=> Cob(II)yrinate a,c diamide + 2 L-Glutamate + 2 ADP + 2 Orthophosphate (R05815, EC 6.3.5.11). Catalysed by cobyrinic acid a,c-diamide synthase: HWD60_20020.
* trans-Anhydromevalonate 5-phosphate <=> Isopentenyl phosphate. trans-Anhydromevalonate 5-phosphate <=> Isopentenyl phosphate + CO2 (R12895, EC 4.1.1.126). Catalysed by flavin prenyltransferase: HWD60_16675.
* 5-Oxopentanoate <=> Glutarate. 5-Oxopentanoate + NAD+ + H2O <=> Glutarate + NADH + H+ (R02401, EC 1.2.1.20). Catalysed by succinate-semialdehyde dehydrogenase / glutarate-semialdehyde dehydrogenase: HWD60_06840.
* Hydroxypyruvate <=> D-Glycerate. D-Glycerate + NAD+ <=> Hydroxypyruvate + NADH + H+ (R01388, EC 1.1.1.26). Catalysed by glyoxylate reductase: HWD60_19565.
* D-Glycerate <=> 2-Phospho-D-glycerate. D-Glycerate + ATP <=> 2-Phospho-D-glycerate + ADP (R08572, EC 2.7.1.165). Catalysed by glycerate 2-kinase: HWD60_07530.
* alpha-D-Glucose 6-phosphate <=> beta-D-Glucose 6-phosphate (R02739, EC 5.3.1.9). Catalysed by glucose-6-phosphate isomerase: pgi.
* 2-Phosphoglycolate <=> Glycolate. 2-Phosphoglycolate + H2O <=> Glycolate + Orthophosphate (R01334, EC 3.1.3.18). Catalysed by phosphoglycolate phosphatase: HWD60_10695, gph (HWD60_14725).
* GTP <=> 2,5-Diamino-6-(5-phospho-D-ribosylamino)pyrimidin-4(3H)-one. GTP + 4 H2O <=> Formate + 2,5-Diamino-6-(5-phospho-D-ribosylamino)pyrimidin-4(3H)-one + 2 Orthophosphate (R00425, EC 3.5.4.25). Catalysed by GTP cyclohydrolase II: HWD60_05870, ribA (HWD60_17780); 3,4-dihydroxy 2-butanone 4-phosphate synthase / GTP cyclohydrolase II: ribB (HWD60_14450).
* 2,5-Diamino-6-(5-phospho-D-ribosylamino)pyrimidin-4(3H)-one <=> 5-Amino-6-(5'-phosphoribosylamino)uracil. 2,5-Diamino-6-(5-phospho-D-ribosylamino)pyrimidin-4(3H)-one + H2O <=> 5-Amino-6-(5'-phosphoribosylamino)uracil + Ammonia (R03459, EC 3.5.4.26). Catalysed by diaminohydroxyphosphoribosylaminopyrimidine deaminase / 5-amino-6-(5-phosphoribosylamino)uracil reductase: HWD60_05875, ribD (HWD60_14460).
* 5-Amino-6-(5'-phosphoribosylamino)uracil <=> 5-Amino-6-(5'-phospho-D-ribitylamino)uracil. 5-Amino-6-(5'-phospho-D-ribitylamino)uracil + NADP+ <=> 5-Amino-6-(5'-phosphoribosylamino)uracil + NADPH + H+ (R03458, EC 1.1.1.193). Catalysed by diaminohydroxyphosphoribosylaminopyrimidine deaminase / 5-amino-6-(5-phosphoribosylamino)uracil reductase: HWD60_05875, ribD.
* D-Ribulose 5-phosphate <=> L-3,4-Dihydroxybutan-2-one 4-phosphate. D-Ribulose 5-phosphate <=> L-3,4-Dihydroxybutan-2-one 4-phosphate + Formate (R07281, EC 4.1.99.12). Catalysed by 3,4-dihydroxy 2-butanone 4-phosphate synthase / GTP cyclohydrolase II: ribB.
* 5-Amino-6-(1-D-ribitylamino)uracil + L-3,4-Dihydroxybutan-2-one 4-phosphate <=> 6,7-Dimethyl-8-(D-ribityl)lumazine. 5-Amino-6-(1-D-ribitylamino)uracil + L-3,4-Dihydroxybutan-2-one 4-phosphate <=> 6,7-Dimethyl-8-(D-ribityl)lumazine + 2 H2O + Orthophosphate (R04457, EC 2.5.1.78). Catalysed by 6,7-dimethyl-8-ribityllumazine synthase: ribH (HWD60_14445).
* Riboflavin <=> FMN. ATP + Riboflavin <=> ADP + FMN (R00549, EC 2.7.1.26). Catalysed by riboflavin kinase / FMN adenylyltransferase: HWD60_18385.
* FMN <=> FAD. ATP + FMN <=> Diphosphate + FAD (R00161, EC 2.7.7.2). Catalysed by riboflavin kinase / FMN adenylyltransferase: HWD60_18385.
* Demethylmenaquinol <=> Menaquinol. Demethylmenaquinol + S-Adenosyl-L-methionine <=> Menaquinol + S-Adenosyl-L-homocysteine (R09736, EC 2.1.1.163). Catalysed by demethylmenaquinone methyltransferase / 2-methoxy-6-polyprenyl-1,4-benzoquinol methylase: HWD60_13885.
* (GlcNAc)4 (Man)3 (Asn)1 <=> (GlcNAc)5 (Man)3 (Asn)1. UDP-N-acetyl-D-glucosamine + G00015 <=> UDP + G00019 (R05986, EC 2.4.1.144). Catalysed by beta-1,4-mannosyl-glycoprotein beta-1,4-N-acetylglucosaminyltransferase: HWD60_08060.
* Phenylacetic acid <=> Phenylacetyl-CoA. ATP + Phenylacetic acid + CoA <=> AMP + Diphosphate + Phenylacetyl-CoA (R02539, EC 6.2.1.30). Catalysed by phenylacetate-CoA ligase: HWD60_05990.
* 5-Carboxy-2-pentenoyl-CoA <=> (3S)-3-Hydroxyadipyl-CoA. 5-Carboxy-2-pentenoyl-CoA + H2O <=> (3S)-3-Hydroxyadipyl-CoA (R06942, EC 4.2.1.17). Catalysed by enoyl-CoA hydratase: HWD60_13890.
* (3S)-3-Hydroxyadipyl-CoA <=> 3-Oxoadipyl-CoA. (3S)-3-Hydroxyadipyl-CoA + NAD+ <=> 3-Oxoadipyl-CoA + NADH + H+ (R06941, EC 1.1.1.157). Catalysed by 3-hydroxybutyryl-CoA dehydrogenase: HWD60_04430, HWD60_07485, HWD60_19030.
* 3,4-Dihydroxy-L-phenylalanine <=> 4,5-seco-Dopa. 3,4-Dihydroxy-L-phenylalanine + Oxygen <=> 4,5-seco-Dopa (R08836, EC 1.13.11.-). Catalysed by 4,5-DOPA dioxygenase extradiol: ygiD (HWD60_19335).
* Coproporphyrin III <=> Fe-coproporphyrin III. Fe-coproporphyrin III + 2 H+ <=> Coproporphyrin III + Fe2+ (R11329, EC 4.99.1.9). Catalysed by protoporphyrin/coproporphyrin ferrochelatase: hemH.
* (Z)-But-2-ene-1,2,3-tricarboxylate <=> (2S,3R)-3-Hydroxybutane-1,2,3-tricarboxylate. (2S,3R)-3-Hydroxybutane-1,2,3-tricarboxylate <=> (Z)-But-2-ene-1,2,3-tricarboxylate + H2O (R04425, EC 4.2.1.99). Catalysed by aconitate hydratase A / 2-methylisocitrate dehydratase: acnA.
* L-Leucine <=> 4-Methyl-2-oxopentanoate. L-Leucine + 2-Oxoglutarate <=> 4-Methyl-2-oxopentanoate + L-Glutamate (R01090, EC 2.6.1.42). Catalysed by branched-chain amino acid aminotransferase: HWD60_16915.
* 3-Methylbutanoyl-CoA <=> 3-Methylcrotonyl-CoA. 3-Methylbutanoyl-CoA + FAD <=> 3-Methylcrotonyl-CoA + FADH2 (R04095, EC 1.3.8.7). Catalysed by acyl-CoA dehydrogenase: HWD60_15745.
* Oxaloacetate <=> L-Aspartate. L-Aspartate + 2-Oxoglutarate <=> Oxaloacetate + L-Glutamate (R00355, EC 2.6.1.1). Catalysed by aspartate aminotransferase: HWD60_14520.
* Glycine <=> 5-Aminolevulinate. Succinyl-CoA + Glycine <=> 5-Aminolevulinate + CoA + CO2 (R00830, EC 2.3.1.37). Catalysed by 5-aminolevulinate synthase: hemA (HWD60_04990).
* Anthraniloyl-CoA <=> 2-Methylquinolin-4-ol. Anthraniloyl-CoA + 2 Malonyl-CoA <=> 2-Methylquinolin-4-ol + 3 CO2 + 3 CoA (R12049, EC 2.3.1.-). Catalysed by acyl carrier protein: HWD60_02080, HWD60_04270.
* Indoleglycerol phosphate <=> Indole. Indoleglycerol phosphate <=> Indole + D-Glyceraldehyde 3-phosphate (R02340, EC 4.2.1.20). Catalysed by tryptophan synthase alpha chain: HWD60_06130; tryptophan synthase beta chain: trpB.
* Nitrogen <=> Ammonia. 16 ATP + Nitrogen + 8 Reduced ferredoxin + 8 H+ + 16 H2O <=> 16 Orthophosphate + 16 ADP + 8 Oxidized ferredoxin + 2 Ammonia + Hydrogen (R05185, EC 1.18.6.1). Catalysed by nitrogenase molybdenum-iron protein alpha chain: nifD (HWD60_15155); nitrogenase iron protein NifH: nifH (HWD60_15150); nitrogenase molybdenum-iron protein beta chain: nifK (HWD60_15160).
* Nitric oxide <=> Nitrous oxide. 2 Nitric oxide + 2 Ferrocytochrome c + 2 H+ <=> Nitrous oxide + 2 Ferricytochrome c + H2O (R00294, EC 1.7.2.5). Catalysed by nitric oxide reductase subunit B: HWD60_00685, HWD60_20295.
* Acetyl phosphate <=> Acetyl-CoA. Acetyl-CoA + Orthophosphate <=> CoA + Acetyl phosphate (R00230, EC 2.3.1.8). Catalysed by phosphate acetyltransferase: HWD60_12485.
* Acetate <=> Acetyl-CoA. ATP + Acetate + CoA <=> AMP + Diphosphate + Acetyl-CoA (R00235, EC 6.2.1.1). Catalysed by acetyl-CoA synthetase: acsA (HWD60_04275), acs (HWD60_04350), HWD60_07835, HWD60_19745.
* L-Gulonate <=> L-Gulono-1,4-lactone. L-Gulono-1,4-lactone + H2O <=> L-Gulonate (R02933, EC 3.1.1.17). Catalysed by gluconolactonase: HWD60_15420.
* UDP-N-acetyl-alpha-D-glucosamine <=> UDP-2-acetamido-2,6-dideoxy-beta-L-arabino-hexos-4-ulose. UDP-N-acetyl-alpha-D-glucosamine <=> UDP-2-acetamido-2,6-dideoxy-beta-L-arabino-hexos-4-ulose + H2O (R09697, EC 4.2.1.115). Catalysed by UDP-N-acetylglucosamine 4,6-dehydratase: pseB (HWD60_09870).
* Carbamoyl phosphate <=> N-Carbamoyl-L-aspartate. Carbamoyl phosphate + L-Aspartate <=> Orthophosphate + N-Carbamoyl-L-aspartate (R01397, EC 2.1.3.2). Catalysed by aspartate carbamoyltransferase catalytic subunit: HWD60_04370.
* N-Carbamoyl-L-aspartate <=> (S)-Dihydroorotate. (S)-Dihydroorotate + H2O <=> N-Carbamoyl-L-aspartate (R01993, EC 3.5.2.3). Catalysed by dihydroorotase: pyrC (HWD60_04375), HWD60_17985.
* (S)-Dihydroorotate <=> Orotate. (S)-Dihydroorotate + Fumarate <=> Orotate + Succinate (R01867, EC 1.3.98.1). Catalysed by dihydroorotate dehydrogenase (fumarate): HWD60_06700.
* (S)-Dihydroorotate <=> Orotate. (S)-Dihydroorotate + Quinone <=> Orotate + Hydroquinone (R01868, EC 1.3.5.2). Catalysed by dihydroorotate dehydrogenase: HWD60_05090.
* Orotidine 5'-phosphate <=> UMP. Orotidine 5'-phosphate <=> UMP + CO2 (R00965, EC 4.1.1.23). Catalysed by orotidine-5'-phosphate decarboxylase: pyrF (HWD60_04485).
* (S)-Malate <=> Glyoxylate. (S)-Malate + CoA <=> Acetyl-CoA + H2O + Glyoxylate (R00472, EC 2.3.3.9). Catalysed by malate synthase: aceB (HWD60_16370).
* 7,8-Dihydroneopterin 3'-triphosphate <=> 6-Pyruvoyltetrahydropterin. 7,8-Dihydroneopterin 3'-triphosphate <=> 6-Pyruvoyltetrahydropterin + Triphosphate (R04286, EC 4.2.3.12). Catalysed by 6-pyruvoyltetrahydropterin/6-carboxytetrahydropterin synthase: HWD60_04220.
* dUMP <=> dTMP. 5,10-Methylenetetrahydrofolate + dUMP + NADPH + H+ <=> Tetrahydrofolate + dTMP + NADP+ (R06613, EC 2.1.1.148). Catalysed by thymidylate synthase (FAD): HWD60_18055.
* dTDP <=> dTTP. ATP + dTDP <=> ADP + dTTP (R02093, EC 2.7.4.6). Catalysed by nucleoside-diphosphate kinase: ndk.
* N-Acetyl-D-mannosamine 6-phosphate <=> N-Acetylneuraminate 9-phosphate. N-Acetylneuraminate 9-phosphate + Orthophosphate <=> N-Acetyl-D-mannosamine 6-phosphate + Phosphoenolpyruvate + H2O (R04435, EC 2.5.1.56, 2.5.1.57). Catalysed by sialic acid synthase: HWD60_03420.
* UDP-N-acetyl-alpha-D-glucosamine <=> UDP-N-acetyl-3-(1-carboxyvinyl)-D-glucosamine. Phosphoenolpyruvate + UDP-N-acetyl-alpha-D-glucosamine <=> UDP-N-acetyl-3-(1-carboxyvinyl)-D-glucosamine + Orthophosphate (R00660, EC 2.5.1.7). Catalysed by UDP-N-acetylglucosamine 1-carboxyvinyltransferase: murA (HWD60_05335).
* (2R)-O-Phospho-3-sulfolactate <=> (2R)-3-Sulfolactate. (2R)-O-Phospho-3-sulfolactate + H2O <=> (2R)-3-Sulfolactate + Orthophosphate (R05789, EC 3.1.3.71). Catalysed by 2-phosphosulfolactate phosphatase: HWD60_11775.
* (2R)-3-Sulfolactate <=> 3-Sulfopyruvate. (2R)-3-Sulfolactate + NAD+ <=> 3-Sulfopyruvate + NADH + H+ (R07136, EC 1.1.1.37). Catalysed by malate dehydrogenase: mdh.
* L-Tyrosine <=> 3-(4-Hydroxyphenyl)pyruvate. L-Tyrosine + 2-Oxoglutarate <=> 3-(4-Hydroxyphenyl)pyruvate + L-Glutamate (R00734, EC 2.6.1.1, 2.6.1.9). Catalysed by aspartate aminotransferase: HWD60_14520; histidinol-phosphate aminotransferase: HWD60_16725.
* Propanoyl-CoA <=> Propenoyl-CoA. Electron-transferring flavoprotein + Propanoyl-CoA <=> Reduced electron-transferring flavoprotein + Propenoyl-CoA (R04432, EC 1.3.8.1). Catalysed by butyryl-CoA dehydrogenase: HWD60_19750.
* 3-Oxopropanoate <=> Acetyl-CoA. 3-Oxopropanoate + CoA + NAD+ <=> Acetyl-CoA + CO2 + NADH + H+ (R00705, EC 1.2.1.18, 1.2.1.27). Catalysed by malonate-semialdehyde dehydrogenase (acetylating) / methylmalonate-semialdehyde dehydrogenase: HWD60_16935.
* 3-Oxopropanoate <=> Acetyl-CoA. 3-Oxopropanoate + CoA + NADP+ <=> Acetyl-CoA + CO2 + NADPH + H+ (R00706, EC 1.2.1.18). Catalysed by malonate-semialdehyde dehydrogenase (acetylating) / methylmalonate-semialdehyde dehydrogenase: HWD60_16935.
* Reduced FMN <=> FMN. Reduced FMN + NAD+ <=> FMN + NADH + H+ (R05705, EC 1.5.1.36). Catalysed by flavin-dependent trigonelline monooxygenase, reductase component: HWD60_12350.
* 8-Amino-7-(carboxyamino)nonanoate <=> Dethiobiotin. 8-Amino-7-(carboxyamino)nonanoate + ATP <=> Dethiobiotin + ADP + Orthophosphate (R12934, EC 6.3.3.3). Catalysed by dethiobiotin synthetase: bioD.
* L-Histidine <=> Hercynine. L-Histidine + 3 S-Adenosyl-L-methionine + H+ <=> Hercynine + 3 S-Adenosyl-L-homocysteine (R01169, EC 2.1.1.44). Catalysed by L-histidine Nalpha-methyltransferase: egtD (HWD60_16690).
* Agmatine <=> Putrescine. Agmatine + H2O <=> Putrescine + Urea (R01157, EC 3.5.3.11). Catalysed by agmatinase: speB (HWD60_05020).
* D-erythro-3-Methylmalate <=> 2-Oxobutanoate. 2-Oxobutanoate + CO2 + NADH + H+ <=> D-erythro-3-Methylmalate + NAD+ (R00994, EC 1.1.1.85). Catalysed by 3-isopropylmalate dehydrogenase: leuB.
* 1-Acyl-sn-glycerol 3-phosphate <=> Phosphatidate. Phosphatidate + CoA <=> 1-Acyl-sn-glycerol 3-phosphate + Acyl-CoA (R02241, EC 2.3.1.51). Catalysed by 1-acyl-sn-glycerol-3-phosphate acyltransferase: HWD60_16550.
* Sedoheptulose 7-phosphate <=> D-glycero-alpha-D-manno-Heptose 7-phosphate (R09769, EC 5.3.1.28). Catalysed by D-sedoheptulose 7-phosphate isomerase: HWD60_05195.
* 3-(Methylthio)propanoate <=> 3-(Methylthio)propanoyl-CoA. ATP + 3-(Methylthio)propanoate + CoA <=> AMP + Diphosphate + 3-(Methylthio)propanoyl-CoA (R10820, EC 6.2.1.44). Catalysed by 3-(methylthio)propionyl---CoA ligase: HWD60_03780.
* 1,6-Anhydro-N-acetyl-beta-muramate <=> N-Acetylmuramic acid 6-phosphate. ATP + 1,6-Anhydro-N-acetyl-beta-muramate + H2O <=> ADP + N-Acetylmuramic acid 6-phosphate (R12755, EC 2.7.1.170). Catalysed by anhydro-N-acetylmuramic acid kinase: HWD60_10200.
* Prephenate <=> Phenylpyruvate. Prephenate <=> Phenylpyruvate + H2O + CO2 (R01373, EC 4.2.1.51). Catalysed by prephenate dehydratase: HWD60_10880; chorismate mutase / prephenate dehydratase: HWD60_16720.
* Phenylpyruvate <=> L-Phenylalanine. L-Phenylalanine + 2-Oxoglutarate <=> Phenylpyruvate + L-Glutamate (R00694, EC 2.6.1.1, 2.6.1.9). Catalysed by aspartate aminotransferase: HWD60_14520; histidinol-phosphate aminotransferase: HWD60_16725.
* Prephenate <=> 3-(4-Hydroxyphenyl)pyruvate. Prephenate + NAD+ <=> 3-(4-Hydroxyphenyl)pyruvate + CO2 + NADH + H+ (R01728, EC 1.3.1.12). Catalysed by cyclohexadieny/prephenate dehydrogenase: HWD60_16730.
* L-Arogenate <=> L-Phenylalanine. L-Arogenate <=> L-Phenylalanine + H2O + CO2 (R00691, EC 4.2.1.51). Catalysed by prephenate dehydratase: HWD60_10880; chorismate mutase / prephenate dehydratase: HWD60_16720.
* D-Mannose 6-phosphate <=> 3-Deoxy-D-glycero-D-galacto-non-2-ulopyranosonate 9-phosphate. Phosphoenolpyruvate + D-Mannose 6-phosphate + H2O <=> 3-Deoxy-D-glycero-D-galacto-non-2-ulopyranosonate 9-phosphate + Orthophosphate (R11439, EC 2.5.1.132). Catalysed by sialic acid synthase: HWD60_03420.
* L-Ornithine <=> Putrescine. L-Ornithine <=> Putrescine + CO2 (R00670, EC 4.1.1.17). Catalysed by ornithine decarboxylase: HWD60_05005, HWD60_05015.
